Pathway: Selenocompound metabolism - Candidatus Nanosynbacter sp. HMT-352
KEGG pathway nanh00450
Organism: Candidatus Nanosynbacter sp. HMT-352 (Prokaryotes > Bacteria > Bacteria incertae sedis > Nanosynbacter)
The steps and any description are KEGG's general ones. This genome's genes are matched to them by orthology.
Only part of this genome's gene assignments is listed here.
Class: Metabolism > Metabolism of other amino acids

Reactions:
- L-Selenomethionine => Selenomethionyl-tRNA(Met). ATP + L-Selenomethionine + tRNA(Met) <=> AMP + Diphosphate + Selenomethionyl-tRNA(Met) (R04773, EC 6.1.1.10). Catalysed by methionyl-tRNA synthetase: metG (LR957_02475).
